AGORA2 Mycobacterium abscessus 5S 0817: Naphthalene degradation
Organism: Mycobacterium abscessus 5S 0817
3 reactions and 2 genes.
Reactions are grouped by the subsystem they have in other AGORA2 strains.

1. salicylate,NADH:oxygen oxidoreductase, EC 1.14.13.1
   4-Hydroxymethylsalicylate + 2 H+ + NADH + O2 → 4-Hydroxymethylcatechol + CO2 + H2O + NAD+  (cytoplasm)
   Genes: HJ75_RS15160 or HJ75_RS19935

2. salicylate,NADH:oxygen oxidoreductase, EC 1.14.13.1
   2 H+ + m-Cresotic acid + NADH + O2 → 4-Methylcatechol + CO2 + H2O + NAD+  (cytoplasm)
   Genes: HJ75_RS15160 or HJ75_RS19935

3. salicylate,NADH:oxygen oxidoreductase, EC 1.14.13.1
   3-Methylsalicylate + 2 H+ + NADH + O2 → 3-Methylcatechol + CO2 + H2O + NAD+  (cytoplasm)
   Genes: HJ75_RS15160 or HJ75_RS19935